Citrate cycle (TCA cycle) in an organism or community that the file does not name
Subsystem of Soybean_GSMM (LucianaMartins26/DielModels), a genome-scale metabolic model of an organism or community that the file does not name. It holds 3 reactions and 8 genes.
The model file names no subsystems; reactions are grouped by the subsystem or pathway that their identifiers have in BiGG, VMH, KEGG or MetaCyc, so a group may be only a fragment of its pathway.

1. (S)-malate:NAD+ oxidoreductase
   (S)-malate + NAD → NADH + Oxaloacetate + H+  (cytosol)
   Genes: GN7V-43515 or GN7V-64411

2. oxalosuccinate decarboxylase
   oxalosuccinate + H+ → 2-oxoglutarate + CO2  (cytosol)
   Genes: GN7V-41191 or GN7V-41964 or GN7V-49349 or GN7V-50896 or GN7V-54368 or GN7V-59138

3. isocitrate dehydrogenase (NADP+)
   NADP+ + D-threo-isocitrate → NADPH + oxalosuccinate + H+  (cytosol)
   Genes: GN7V-41191 or GN7V-41964 or GN7V-49349 or GN7V-50896 or GN7V-54368 or GN7V-59138